Reduced_model_CF_ZeLa_P2_Bio147 (LewisLabUCSD/iCHO3K): PYRUVATE METABOLISM
Organism: an organism or community that the file does not name
21 reactions and 32 genes.

1. hydroxyacylglutathione hydrolase, mitochondrial (GLYOXm), EC 3.1.2.6
   h2o + (r)-s-lactoylglutathionate(1-) => H+ + reduced glutathione + (r)-lactate  (mitochondrion)
   Genes: Hagh

2. lactaldehyde dehydrogenase, mitochondrial (LCADim)
   h2o + NAD+ + (s)-lactaldehyde => 2 H+ + NADH + (s)-lactate  (mitochondrion)
   Genes: Aldh6a1 or Aldh5a1 or Aldh4a1 or Aldh18a1 or Aldh2 or Aldh1b1

3. malic enzyme (NADP) (ME2), EC 1.1.1.40
   NADP+ + (s)-malate(2-) => co2 + NADPH + pyruvate  (cytosol)
   Genes: Me1

4. methyglyoxylate synthase 2 (from g3p) (MGSA2)
   glyceraldehyde 3-phosphate => phosphate + methylglyoxal  (cytosol)

5. aldose reductase (methylglyoxal) (ALR2), EC 1.1.1, 1.1.1.-
   H+ + NADPH + methylglyoxal => NADP+ + acetol cytosol  (cytosol)
   Genes: LOC100751755 or Akr1b1 or Akr1a1

6. aldose reductase (acetol) (ALR3)
   H+ + NADPH + acetol cytosol => NADP+ + (s)-propane-1,2-diol  (cytosol)
   Genes: LOC100751755 or Akr1b1 or Akr1a1

7. alcohol dehydrogenase (L-1,2-propanediol) (ALCD21_L)
   NAD+ + (s)-propane-1,2-diol => H+ + NADH + (s)-lactaldehyde  (cytosol)
   Genes: LOC100767633 or LOC100756617 or LOC100760081 or LOC100767061 or Adh7 or Adh5 or Adhfe1 or LOC100773005

8. alcohol dehydrogenase (L-lactaldehyde) (ALCD22_L), EC 1.1.1.21, 1.1.1.6, 1.1.1.78
   NAD+ + (s)-lactaldehyde => H+ + NADH + methylglyoxal  (cytosol)
   Genes: LOC100767633 or LOC100756617 or LOC100760081 or LOC100767061 or Adh7 or Adh5 or Adhfe1 or LOC100773005

9. Glyoxylate Reductase (NADP+) (HMR_8501)
   H+ + NADPH + methylglyoxal => NADP+ + (r)-lactaldehyde  (cytosol)
   Genes: Grhpr

10. alcohol dehydrogenase (D-lactaldehyde) (ALCD22_D)
   NAD+ + (r)-lactaldehyde => H+ + NADH + methylglyoxal  (cytosol)
   Genes: LOC100767633 or LOC100756617 or LOC100760081 or LOC100767061 or Adh7 or Adh5 or Adhfe1 or LOC100773005

11. D-lactaldehyde dehydrogenase (LALDD)
   NADP+ + (r)-lactaldehyde <=> H+ + NADPH + methylglyoxal  (cytosol)
   Genes: Grhpr

12. D-Lactaldehyde:NAD+ 1-oxidoreductase (LALDO2x), EC 1.1.1.78, 1.1.1.79
   H+ + NADH + methylglyoxal => NAD+ + (r)-lactaldehyde  (cytosol)
   Genes: Akr1b1

13. D-Lactaldehyde:NAD+ oxidoreductase (glutathione-formylating) (LALDO)
   NAD+ + reduced glutathione + (r)-lactaldehyde <=> H+ + NADH + (r)-s-lactoylglutathionate(1-)  (cytosol)
   Genes: Adh5

14. hydroxyacylglutathione hydrolase (GLYOX), EC 3.1.2.6
   h2o + (r)-s-lactoylglutathionate(1-) => H+ + reduced glutathione + (r)-lactate  (cytosol)
   Genes: Hagh

15. lactaldehyde dehydrogenase (LCADi_D), EC 1.2.1.23, 1.2.1.3
   h2o + NAD+ + (r)-lactaldehyde => 2 H+ + NADH + (r)-lactate  (cytosol)
   Genes: LOC100756470 or Aldh1a3 or LOC100755596 or LOC100757658 or LOC100757371 or Aldh7a1 or Aldh9a1 or Aldh3b2 or Aldh1a2

16. Propane-1,2-diol:NAD+ 1-oxidoreductase (PPDOx)
   H+ + NADH + (r)-lactaldehyde => NAD+ + (r)-propane-1,2-diol  (cytosol)
   Genes: Akr1b1

17. alcohol dehydrogenase (D-1,2-propanediol) (ALCD21_D), EC 1.1.1.77
   NAD+ + (r)-propane-1,2-diol => H+ + NADH + (r)-lactaldehyde  (cytosol)
   Genes: LOC100767633 or LOC100756617 or LOC100760081 or LOC100767061 or Adh7 or Adh5 or Adhfe1 or LOC100773005

18. Propane-1,2-diol:NADP+ 1-oxidoreductase (PPDOy), EC 1.1.1
   H+ + NADPH + (r)-lactaldehyde => NADP+ + (r)-propane-1,2-diol  (cytosol)
   Genes: Akr1a1 or LOC100757262 or Akr1b8 or Akr1b1

19. Propane-1, 2-Diol:NAD+ 1-Oxidoreductase (HMR_3855)
   H+ + NADPH + (s)-lactaldehyde => NADP+ + (r)-propane-1,2-diol  (cytosol)
   Genes: Akr1b1 or Akr1b8

20. lactaldehyde dehydrogenase (LCADi), EC 1.2.1.22
   h2o + NAD+ + (s)-lactaldehyde => 2 H+ + NADH + (s)-lactate  (cytosol)
   Genes: LOC100756470 or Aldh1a3 or LOC100755596 or LOC100757658 or LOC100757371 or Aldh7a1 or Aldh9a1 or Aldh3b2 or Aldh1a2

21. pyruvate carboxylase (PCm), EC 6.4.1.1
   pyruvate + atp c10h12n5o13p3 + bicarbonate => H+ + oxaloacetate + adp c10h12n5o10p2 + phosphate  (mitochondrion)
   Genes: Pc